One subsystem of AGORA 1.03 Ruminococcus torques L2-14, a genome-scale metabolic model of Ruminococcus torques L2-14: 4 reactions and 6 genes.

reaction | equation | compartment | EC | gene rule | PMID
Glucosyltransferase IV, reversible | phosphate + Sucrose <=> D-Fructose + D-Glucose 1-phosphate | cytosol | - | 657313.3.peg.2406 or 657313.3.peg.361 | -
D-glycero-D-manno-heptose 1,7-bisphosphate phosphatase | D-Glycero-D-manno-heptose 1,7-bisphosphate + H2O => D-Glycero-D-manno-heptose 1-phosphate + phosphate | cytosol | - | 657313.3.peg.417 | -
sedoheptulose 7-phosphate isomerase (reversible) | Sedoheptulose 7-phosphate <=> D-Glycero-D-manno-heptose 7-phosphate | cytosol | - | 657313.3.peg.405 | -
dTDP-4-dehydrorhamnose reductase, reversible | dTDP-4-dehydro-6-deoxy-L-mannose(2-) + H+ + NADPH <=> dTDP-L-rhamnose + NADP+ | cytosol | - | 657313.3.peg.1891 or 657313.3.peg.2587 | -

Genes: 657313.3.peg.2406, 657313.3.peg.361, 657313.3.peg.417, 657313.3.peg.405, 657313.3.peg.1891, 657313.3.peg.2587

Subsystem: Lipopolysaccharide biosynthesis